Cardiolipin Biosynthesis CL(i-15:0/i-19:0/i-19:0/i-20:0) (PW613205)

Organism: Bos taurus
Category: Metabolic
Propagated by homology from PW496301

Summary:
Cardiolipin (CL) is an important component of the inner mitochondrial membrane where it constitutes about 20% of the total lipid composition. It is essential for the optimal function of numerous enzymes that are involved in mitochondrial energy metabolism (Wikipedia). Cardiolipin biosynthesis occurs mainly in the mitochondria, but there also exists an alternative synthesis route for CDP-diacylglycerol that takes place in the endoplasmic reticulum. This second route may supplement this pathway. All membrane-localized enzymes are coloured dark green in the image. First, dihydroxyacetone phosphate (or glycerone phosphate) from glycolysis is used by the cytosolic enzyme glycerol-3-phosphate dehydrogenase [NAD(+)] to synthesize sn-glycerol 3-phosphate. Second, the mitochondrial outer membrane enzyme glycerol-3-phosphate acyltransferase esterifies an acyl-group to the sn-1 position of sn-glycerol 3-phosphate to form 1-acyl-sn-glycerol 3-phosphate (lysophosphatidic acid or LPA). Third, the enzyme 1-acyl-sn-glycerol-3-phosphate acyltransferase converts LPA into phosphatidic acid (PA or 1,2-diacyl-sn-glycerol 3-phosphate) by esterifying an acyl-group to the sn-2 position of the glycerol backbone. PA is then transferred to the inner mitochondrial membrane to continue cardiolipin synthesis. Fourth, magnesium-dependent phosphatidate cytidylyltransferase catalyzes the conversion of PA into CDP-diacylglycerol. Fifth, CDP-diacylglycerol--glycerol-3-phosphate 3-phosphatidyltransferase synthesizes phosphatidylglycerophosphate (PGP). Sixth, phosphatidylglycerophosphatase and protein-tyrosine phosphatase dephosphorylates PGP to form phosphatidylglycerol (PG). Last, cardiolipin synthase catalyzes the synthesis of cardiolipin by transferring a phosphatidyl group from a second CDP-diacylglycerol to PG. It requires a divalent metal cation cofactor.

Proteins:
Glycerol-3-phosphate dehydrogenase [NAD(+)], cytoplasmic (GPD1, Q5EA88); Glycerol-3-phosphate dehydrogenase [NAD(+)], cytoplasmic (GPD1, Q2HJE6); Phosphatidate cytidylyltransferase 2 (CDS2, A0JNC1); CDP-diacylglycerol--glycerol-3-phosphate 3-phosphatidyltransferase, mitochondrial (PGS1, Q2KJ28); Glycerol-3-phosphate acyltransferase; 1-Acyl-sn-glycerol-3-phosphate acyltransferase epsilon; Phosphatidylglycerophosphatase and protein-tyrosine phosphatase 1; Cardiolipin synthase

Genes in the diagram:
GPAM, AGPAT4, PTPMT1, CRLS1

Metabolites:
CDP-DG(i-15:0/i-19:0); CDP-DG(i-19:0/i-20:0); Coenzyme A; Cytidine monophosphate; Cytidine triphosphate; Dihydroxyacetone phosphate; Glycerol 3-phosphate; Hydrogen Ion; Isononadecanoyl-CoA; Isopentadecanoyl-CoA; LysoPA(i-15:0/0:0); NAD; NADH; PG(16:0/16:0); Phosphate; Pyrophosphate; Water

Reactions among these elements:
1. Dihydroxyacetone phosphate + NADH => Glycerol 3-phosphate + NAD; enzyme: Glycerol-3-phosphate dehydrogenase [NAD(+)], cytoplasmic (GPD1)
2. Isopentadecanoyl-CoA + Glycerol 3-phosphate => Coenzyme A + LysoPA(i-15:0/0:0); enzyme: Glycerol-3-phosphate acyltransferase